Pathway: Metabolic pathways - Corynebacterium appendicis (part 5 of 5)
KEGG pathway capp01100
Organism: Corynebacterium appendicis (Prokaryotes > Bacteria > Actinomycetota > Corynebacterium)
Projected from a reference pathway through KEGG orthologs, so not all of it need apply to this organism.

## Further reactions
- Menaquinone <=> Menaquinol. Menaquinone + H+ + NADH <=> Menaquinol + NAD+ (R02964, EC 1.6.5.2). Catalysed by NAD(P)H dehydrogenase (quinone): pnpB (CAPP_03060).
- 2-Polyprenyl-6-methoxy-1,4-benzoquinone <=> 2-Polyprenyl-3-methyl-6-methoxy-1,4-benzoquinone. 2-Polyprenyl-6-methoxy-1,4-benzoquinone + S-Adenosyl-L-methionine <=> 2-Polyprenyl-3-methyl-6-methoxy-1,4-benzoquinone + S-Adenosyl-L-homocysteine (R08774). Catalysed by demethylmenaquinone methyltransferase / 2-methoxy-6-polyprenyl-1,4-benzoquinol methylase: ubiE.
- meso-2,6-Diaminoheptanedioate <=> UDP-N-acetylmuramoyl-L-alanyl-gamma-D-glutamyl-meso-2,6-diaminopimelate. ATP + UDP-N-acetylmuramoyl-L-alanyl-D-glutamate + meso-2,6-Diaminoheptanedioate <=> ADP + Orthophosphate + UDP-N-acetylmuramoyl-L-alanyl-gamma-D-glutamyl-meso-2,6-diaminopimelate (R02788, EC 6.3.2.13). Catalysed by UDP-N-acetylmuramoyl-L-alanyl-D-glutamate--2,6-diaminopimelate ligase: murE (CAPP_07925).
- UDP-N-acetylmuramoyl-L-alanyl-gamma-D-glutamyl-meso-2,6-diaminopimelate <=> UDP-N-acetylmuramoyl-L-alanyl-D-glutamyl-6-carboxy-L-lysyl-D-alanyl-D-alanine. ATP + UDP-N-acetylmuramoyl-L-alanyl-gamma-D-glutamyl-meso-2,6-diaminopimelate + D-Alanyl-D-alanine <=> ADP + Orthophosphate + UDP-N-acetylmuramoyl-L-alanyl-D-glutamyl-6-carboxy-L-lysyl-D-alanyl-D-alanine (R04617, EC 6.3.2.10). Catalysed by UDP-N-acetylmuramoyl-tripeptide--D-alanyl-D-alanine ligase: murF (CAPP_07920).
- UDP-N-acetylmuramoyl-L-alanyl-D-glutamyl-6-carboxy-L-lysyl-D-alanyl-D-alanine <=> Undecaprenyl-diphospho-N-acetylmuramoyl-L-alanyl-D-glutamyl-meso-2,6-diaminopimeloyl-D-alanyl-D-alanine. UDP-N-acetylmuramoyl-L-alanyl-D-glutamyl-6-carboxy-L-lysyl-D-alanyl-D-alanine + di-trans,poly-cis-Undecaprenyl phosphate <=> UMP + Undecaprenyl-diphospho-N-acetylmuramoyl-L-alanyl-D-glutamyl-meso-2,6-diaminopimeloyl-D-alanyl-D-alanine (R05630, EC 2.7.8.13). Catalysed by phospho-N-acetylmuramoyl-pentapeptide-transferase: mraY (CAPP_07915).
- Undecaprenyl-diphospho-N-acetylmuramoyl-L-alanyl-D-glutamyl-meso-2,6-diaminopimeloyl-D-alanyl-D-alanine <=> Undecaprenyl-diphospho-N-acetylmuramoyl-(N-acetylglucosamine)-L-alanyl-D-glutamyl-meso-2,6-diaminopimeloyl-D-alanyl-D-alanine. Undecaprenyl-diphospho-N-acetylmuramoyl-L-alanyl-D-glutamyl-meso-2,6-diaminopimeloyl-D-alanyl-D-alanine + UDP-N-acetyl-alpha-D-glucosamine <=> Undecaprenyl-diphospho-N-acetylmuramoyl-(N-acetylglucosamine)-L-alanyl-D-glutamyl-meso-2,6-diaminopimeloyl-D-alanyl-D-alanine + UDP (R05032, EC 2.4.1.227). Catalysed by UDP-N-acetylglucosamine--N-acetylmuramyl-(pentapeptide) pyrophosphoryl-undecaprenol N-acetylglucosamine transferase: murG (CAPP_07900).
- Sucrose <=> D-Glucose + D-Fructose. Sucrose + H2O <=> D-Fructose + D-Glucose (R00801, EC 3.2.1.26). Catalysed by beta-fructofuranosidase: scrB (CAPP_04475).
- UDP-glucose <=> alpha,alpha'-Trehalose 6-phosphate. UDP-glucose + alpha-D-Glucose 6-phosphate <=> UDP + alpha,alpha'-Trehalose 6-phosphate (R02737, EC 2.4.1.15). Catalysed by trehalose 6-phosphate synthase: otsA (CAPP_09705).
- alpha,alpha'-Trehalose 6-phosphate <=> alpha,alpha-Trehalose. alpha,alpha'-Trehalose 6-phosphate + H2O <=> alpha,alpha-Trehalose + Orthophosphate (R02778, EC 3.1.3.12). Catalysed by trehalose 6-phosphate phosphatase: otsB (CAPP_09715).
- O-Succinyl-L-homoserine <=> 2-Oxobutanoate. O-Succinyl-L-homoserine + H2O <=> 2-Oxobutanoate + Succinate + Ammonia (R00999, EC 2.5.1.48). Catalysed by cystathionine gamma-synthase: metB.
- O-Succinyl-L-homoserine <=> L-Homocysteine. O-Succinyl-L-homoserine + Hydrogen sulfide <=> L-Homocysteine + Succinate (R01288, EC 2.5.1.48). Catalysed by cystathionine gamma-synthase: metB.
- (Indol-3-yl)acetamide <=> Indole-3-acetate. (Indol-3-yl)acetamide + H2O <=> Indole-3-acetate + Ammonia (R03096, EC 3.5.1.4). Catalysed by amidase: fmdA.
- 3-Hydroxyanthranilate <=> Cinnavalininate. 2 3-Hydroxyanthranilate + 4 Oxygen <=> Cinnavalininate + 2 Superoxide + 2 Hydrogen peroxide + 2 H+ (R02670, EC 1.11.1.6). Catalysed by catalase: katA (CAPP_00675), katE (CAPP_02810).
- Nicotinate D-ribonucleotide <=> Nicotinate. Nicotinate D-ribonucleotide + Diphosphate + ADP + Orthophosphate <=> Nicotinate + 5-Phospho-alpha-D-ribose 1-diphosphate + ATP + H2O + H+ (R01724, EC 6.3.4.21). Catalysed by nicotinate phosphoribosyltransferase: pncB1 (CAPP_09295).
- Nicotinate <=> Nicotinamide. Nicotinamide + H2O <=> Nicotinate + Ammonia (R01268, EC 3.5.1.19). Catalysed by nicotinamidase/pyrazinamidase: CAPP_09215.
- Nicotinate D-ribonucleotide <=> Nicotinate D-ribonucleoside. Nicotinate D-ribonucleotide + H2O <=> Nicotinate D-ribonucleoside + Orthophosphate (R03346, EC 3.1.3.5). Catalysed by 5'-nucleotidase: yhcR; 5'-nucleotidase: nagD.
- NAD+ <=> NADP+. ATP + NAD+ <=> ADP + NADP+ (R00104, EC 2.7.1.23). Catalysed by NAD+ kinase: ppnK (CAPP_05735).
- NAD+ <=> Nicotinamide. NAD+ + Histone N6-acetyl-L-lysine + H2O <=> Nicotinamide + Histone-L-lysine + O-Acetyl-ADP-ribose + H+ (R10633, EC 2.3.1.286). Catalysed by NAD-dependent protein deacetylase/lipoamidase: cobB2 (CAPP_07310).
- NAD+ <=> Nicotinamide. NAD+ + Protein N6-acetyl-L-lysine + H2O <=> Nicotinamide + Protein lysine + O-Acetyl-ADP-ribose + H+ (R10634, EC 2.3.1.286). Catalysed by NAD-dependent protein deacetylase/lipoamidase: cobB2.
- dGDP <=> dGTP. dGTP + Pyruvate <=> dGDP + Phosphoenolpyruvate (R01858, EC 2.7.1.40). Catalysed by pyruvate kinase: pyk.
- dGDP <=> dGMP. ATP + dGMP <=> ADP + dGDP (R02090, EC 2.7.4.8). Catalysed by guanylate kinase: gmk.
- dCDP <=> dCMP. ATP + dCMP <=> ADP + dCDP (R01665, EC 2.7.4.25). Catalysed by CMP/dCMP kinase: cmk.
- L-Alanine <=> D-Alanine (R00401, EC 5.1.1.1). Catalysed by alanine racemase: alr (CAPP_01870).
- 4-Guanidinobutanamide <=> 4-Guanidinobutanoate. 4-Guanidinobutanamide + H2O <=> 4-Guanidinobutanoate + Ammonia (R03180, EC 3.5.1.4). Catalysed by amidase: fmdA.
- Indole <=> L-Tryptophan. L-Serine + Indole <=> L-Tryptophan + H2O (R00674, EC 4.2.1.20). Catalysed by tryptophan synthase alpha chain: trpA; tryptophan synthase beta chain: trpB.
- Pyridoxamine phosphate <=> Pyridoxamine. ATP + Pyridoxamine <=> ADP + Pyridoxamine phosphate (R02493, EC 2.7.1.35). Catalysed by pyridoxine kinase: pdxY.
- O-Phospho-L-serine <=> L-Cysteine. O-Phospho-L-serine + Hydrogen sulfide <=> L-Cysteine + Orthophosphate (R07274, EC 2.5.1.47). Catalysed by cysteine synthase: cysK1.
- Thiamine <=> 5-(2-Hydroxyethyl)-4-methylthiazole + 4-Amino-5-hydroxymethyl-2-methylpyrimidine. Thiamine + H2O <=> 4-Amino-5-hydroxymethyl-2-methylpyrimidine + 5-(2-Hydroxyethyl)-4-methylthiazole + H+ (R02133, EC 3.5.99.2). Catalysed by thiaminase (transcriptional activator TenA): tenA1 (CAPP_00040), tenA2 (CAPP_00045).
- 4-Amino-5-aminomethyl-2-methylpyrimidine <=> 4-Amino-5-hydroxymethyl-2-methylpyrimidine. 4-Amino-5-aminomethyl-2-methylpyrimidine + H2O <=> 4-Amino-5-hydroxymethyl-2-methylpyrimidine + Ammonia (R09993, EC 3.5.99.2). Catalysed by thiaminase (transcriptional activator TenA): tenA1, tenA2.
- dTTP <=> dTMP. dTTP + H2O <=> dTMP + Diphosphate (R11323, EC 3.6.1.-). Catalysed by nucleoside triphosphate pyrophosphatase: yceF.
- Thymidine <=> dTMP. dTMP + H2O <=> Thymidine + Orthophosphate (R01569, EC 3.1.3.5). Catalysed by 5'-nucleotidase: yhcR; 5'-nucleotidase: nagD.
- 3-Hydroxypimeloyl-CoA <=> 3-Oxopimeloyl-CoA. 3-Hydroxypimeloyl-CoA + NAD+ <=> 3-Oxopimeloyl-CoA + NADH + H+ (R05305, EC 1.1.1.35). Catalysed by 3-hydroxyacyl-CoA dehydrogenase: fadN.
- Biotin <=> Biotinyl-5'-AMP. ATP + Biotin <=> Diphosphate + Biotinyl-5'-AMP (R01074, EC 6.3.4.15). Catalysed by BirA family transcriptional regulator, biotin operon repressor / biotin---[acetyl-CoA-carboxylase] ligase: birA (CAPP_02400).
- Biotinyl-5'-AMP <=> Holo-[carboxylase]. Biotinyl-5'-AMP + Apo-[carboxylase] <=> AMP + Holo-[carboxylase] (R05145, EC 6.3.4.15). Catalysed by BirA family transcriptional regulator, biotin operon repressor / biotin---[acetyl-CoA-carboxylase] ligase: birA.
- Urea <=> HCO3-. Urea + 2 H2O <=> HCO3- + 2 Ammonia (R13420, EC 3.5.1.5). Catalysed by urease subunit alpha: ureC (CAPP_03250); urease subunit beta: ureB (CAPP_03245); urease subunit gamma: ureA (CAPP_03240).
- HCO3- <=> CO2. HCO3- + H+ <=> CO2 + H2O (R10092, EC 4.2.1.1). Catalysed by carbonic anhydrase: mtcA2 (CAPP_09775).
- ADP-glucose <=> alpha-Maltose 1-phosphate. ADP-glucose + D-Glucose 1-phosphate <=> ADP + alpha-Maltose 1-phosphate (R11530, EC 2.4.1.342). Catalysed by alpha-maltose-1-phosphate synthase: glgA (CAPP_04480).
- alpha-Maltose 1-phosphate <=> Amylose. alpha-Maltose 1-phosphate + Amylose(n) <=> Orthophosphate + Amylose(n+2) (R09994, EC 2.4.99.16). Catalysed by starch synthase (maltosyl-transferring): glgE (CAPP_04975).
- Starch <=> Dextrin. Starch <=> Dextrin + Maltose (R02112, EC 3.2.1.1). Catalysed by maltose alpha-D-glucosyltransferase / alpha-amylase: treS (CAPP_08590).
- Maltodextrin <=> Maltose. Maltodextrin + H2O <=> Maltose (R11262, EC 3.2.1.1). Catalysed by maltose alpha-D-glucosyltransferase / alpha-amylase: treS.
- Maltose <=> alpha,alpha-Trehalose (R01557, EC 5.4.99.16). Catalysed by maltose alpha-D-glucosyltransferase / alpha-amylase: treS.
- Maltose <=> D-Glucose. Amylose + n D-Glucose <=> n Maltose (R05196, EC 2.4.1.25). Catalysed by 4-alpha-glucanotransferase: malQ.
- Tetrahydrobiopterin <=> 7,8-Dihydrobiopterin. Tetrahydrobiopterin + NADP+ <=> 7,8-Dihydrobiopterin + NADPH + H+ (R11765, EC 1.5.1.3). Catalysed by dihydrofolate reductase: folA.
- Propanoate <=> Propanoyl phosphate. ATP + Propanoate <=> ADP + Propanoyl phosphate (R01353, EC 2.7.2.1). Catalysed by acetate kinase: ackA.
- D-Tagatose 6-phosphate <=> D-Tagatose 1,6-bisphosphate. D-Tagatose 6-phosphate + ATP <=> D-Tagatose 1,6-bisphosphate + ADP (R03236, EC 2.7.1.11). Catalysed by ATP-dependent phosphofructokinase / diphosphate-dependent phosphofructokinase: pfkA.
- myo-Inositol 4-phosphate <=> myo-Inositol. myo-Inositol 4-phosphate + H2O <=> myo-Inositol + Orthophosphate (R01186, EC 3.1.3.25). Catalysed by myo-inositol-1(or 4)-monophosphatase: impA.
- Glycerone <=> Glycerol. Glycerol + NAD+ <=> Glycerone + NADH + H+ (R01034, EC 1.1.1.6). Catalysed by glycerol dehydrogenase: gldA (CAPP_04865).
- 3,4-Dihydroxymandelaldehyde <=> 3,4-Dihydroxyphenylethyleneglycol. 3,4-Dihydroxyphenylethyleneglycol + NAD+ <=> 3,4-Dihydroxymandelaldehyde + NADH + H+ (R04880, EC 1.1.1.1). Catalysed by alcohol dehydrogenase, propanol-preferring: adh2.
- 3'-Phosphoadenylyl sulfate <=> Adenylyl sulfate. 3'-Phosphoadenylyl sulfate + H2O <=> Adenylyl sulfate + Orthophosphate (R00508, EC 3.1.3.7). Catalysed by 3'(2'), 5'-bisphosphate nucleotidase: cysQ (CAPP_03355); bifunctional oligoribonuclease and PAP phosphatase NrnA: nrnA (CAPP_07245).
- UDP-L-arabinose <=> UDP-L-arabinofuranose (R09009, EC 5.4.99.9). Catalysed by UDP-galactopyranose mutase: glf.
- Raffinose <=> Melibiose. Raffinose + H2O <=> Melibiose + D-Fructose (R02410, EC 3.2.1.26). Catalysed by beta-fructofuranosidase: scrB.
- Stachyose <=> D-Gal alpha 1->6D-Gal alpha 1->6D-Glucose. Stachyose + H2O <=> D-Gal alpha 1->6D-Gal alpha 1->6D-Glucose + D-Fructose (R03635, EC 3.2.1.26). Catalysed by beta-fructofuranosidase: scrB.
- sn-Glycerol 3-phosphate <=> Glycerol. sn-Glycerol 3-phosphate + H2O <=> Glycerol + Orthophosphate (R00841, EC 3.1.3.21). Catalysed by glycerol-1-phosphatase: yutF (CAPP_05720).
- sn-Glycerol 3-phosphate <=> Glycerone phosphate. sn-Glycerol 3-phosphate + NAD+ <=> Glycerone phosphate + NADH + H+ (R00842, EC 1.1.1.94). Catalysed by glycerol-3-phosphate dehydrogenase (NAD(P)+): gpsA (CAPP_05340).
- sn-Glycerol 3-phosphate <=> Glycerone phosphate. sn-Glycerol 3-phosphate + NADP+ <=> Glycerone phosphate + NADPH + H+ (R00844, EC 1.1.1.94). Catalysed by glycerol-3-phosphate dehydrogenase (NAD(P)+): gpsA.
- sn-Glycerol 3-phosphate <=> Glycerol. ATP + Glycerol <=> ADP + sn-Glycerol 3-phosphate (R00847, EC 2.7.1.30). Catalysed by glycerol kinase: glpK (CAPP_10650).
- CDP-diacylglycerol <=> Phosphatidylglycerophosphate. CDP-diacylglycerol + sn-Glycerol 3-phosphate <=> CMP + Phosphatidylglycerophosphate (R01801, EC 2.7.8.5). Catalysed by CDP-diacylglycerol---glycerol-3-phosphate 3-phosphatidyltransferase: pgsA2 (CAPP_07135).
- Cardiolipin <=> Phosphatidylglycerol. 2 Phosphatidylglycerol <=> Cardiolipin + Glycerol (R07390, EC 2.7.8.-). Catalysed by cardiolipin synthase A/B: cls (CAPP_10050).
- D-Glucose 6-phosphate <=> D-Glucose. ATP + D-Glucose <=> ADP + D-Glucose 6-phosphate (R00299, EC 2.7.1.2). Catalysed by glucokinase: glkA.
- D-Glucose 6-phosphate <=> D-Fructose 6-phosphate (R00771, EC 5.3.1.9). Catalysed by glucose-6-phosphate isomerase: pgi.
- Cys-Gly <=> Glycine + L-Cysteine. Cys-Gly + H2O <=> L-Cysteine + Glycine (R00899, EC 3.4.11.1, 3.4.11.2). Catalysed by leucyl aminopeptidase: pepA (CAPP_08080); aminopeptidase N: pepN (CAPP_09060).
- R-S-Cysteinylglycine <=> S-Substituted L-cysteine. R-S-Cysteinylglycine + H2O <=> S-Substituted L-cysteine + Glycine (R04951, EC 3.4.11.1, 3.4.11.2). Catalysed by leucyl aminopeptidase: pepA; aminopeptidase N: pepN.
- Nitroalkane <=> Nitrite. Ethylnitronate + Oxygen + Reduced FMN <=> Acetaldehyde + Nitrite + FMN + H2O (R00025, EC 1.13.12.16). Catalysed by nitronate monooxygenase: CAPP_03765.
- L-Asparagine <=> L-Aspartate. L-Asparagine + H2O <=> L-Aspartate + Ammonia (R00485, EC 3.5.1.1). Catalysed by L-asparaginase: ansA (CAPP_07835).
- L-Asparagine <=> L-Aspartate. ATP + L-Aspartate + L-Glutamine + H2O <=> AMP + Diphosphate + L-Asparagine + L-Glutamate (R00578, EC 6.3.5.4). Catalysed by asparagine synthase (glutamine-hydrolysing): asnB (CAPP_08050).
- ITP <=> IMP. ITP + H2O <=> IMP + Diphosphate (R00720, EC 3.6.1.66). Catalysed by XTP/dITP diphosphohydrolase: CAPP_09250.
- ITP <=> IDP. ATP + IDP <=> ADP + ITP (R00722, EC 2.7.4.6). Catalysed by nucleoside-diphosphate kinase: ndk.
- Ethanol <=> Acetaldehyde. Ethanol + NAD+ <=> Acetaldehyde + NADH + H+ (R00754, EC 1.1.1.1). Catalysed by alcohol dehydrogenase, propanol-preferring: adh2.
- Dolichyl phosphate D-mannose <=> GDP-mannose + Dolichyl phosphate. GDP-mannose + Dolichyl phosphate <=> GDP + Dolichyl phosphate D-mannose (R01009, EC 2.4.1.83). Catalysed by dolichol-phosphate mannosyltransferase: CAPP_05915.
- D-Ribose <=> D-Ribose 5-phosphate. ATP + D-Ribose <=> ADP + D-Ribose 5-phosphate (R01051, EC 2.7.1.15). Catalysed by ribokinase: rbsK (CAPP_08640).
- O-Acetyl-L-homoserine <=> L-Homocysteine. O-Acetyl-L-homoserine + Hydrogen sulfide <=> L-Homocysteine + Acetate (R01287, EC 2.5.1.49). Catalysed by O-acetylhomoserine (thiol)-lyase: metZ.
- Deoxycytidine <=> dCMP. dCMP + H2O <=> Deoxycytidine + Orthophosphate (R01664, EC 3.1.3.5). Catalysed by 5'-nucleotidase: yhcR; 5'-nucleotidase: nagD.
- (R)-S-Lactoylglutathione <=> (R)-Lactate. (R)-S-Lactoylglutathione + H2O <=> Glutathione + (R)-Lactate (R01736, EC 3.1.2.6). Catalysed by hydroxyacylglutathione hydrolase: CAPP_06640.
- O-Acetyl-L-homoserine <=> L-Homoserine. Acetyl-CoA + L-Homoserine <=> CoA + O-Acetyl-L-homoserine (R01776, EC 2.3.1.31). Catalysed by homoserine O-acetyltransferase/O-succinyltransferase: metX.
- O-Acetyl-L-homoserine <=> L-Homocysteine. O-Acetyl-L-homoserine + Thiosulfate + Thioredoxin + H+ <=> L-Homocysteine + Sulfite + Thioredoxin disulfide + Acetate (R02026). Catalysed by cystathionine gamma-synthase: metB; O-acetylhomoserine (thiol)-lyase: metZ.
- (S)-Lactaldehyde <=> Methylglyoxal. (S)-Lactaldehyde + NAD+ <=> Methylglyoxal + NADH + H+ (R10715, EC 1.1.1.6). Catalysed by glycerol dehydrogenase: gldA.
- Nicotinamide-beta-riboside <=> Nicotinamide D-ribonucleotide. Nicotinamide D-ribonucleotide + H2O <=> Nicotinamide-beta-riboside + Orthophosphate (R02323, EC 3.1.3.5). Catalysed by 5'-nucleotidase: yhcR; 5'-nucleotidase: nagD.
- Nicotinamide D-ribonucleotide <=> NAD+. ATP + Nicotinamide D-ribonucleotide <=> Diphosphate + NAD+ (R00137, EC 2.7.7.18). Catalysed by nicotinate-nucleotide adenylyltransferase: nadD.
- Nicotinamide D-ribonucleotide <=> Nicotinate D-ribonucleotide. Nicotinamide D-ribonucleotide + H2O <=> Nicotinate D-ribonucleotide + Ammonia (R02322, EC 3.5.1.42). Catalysed by nicotinamide-nucleotide amidase: cinA (CAPP_07130).
- Deoxyuridine <=> dUMP. dUMP + H2O <=> Deoxyuridine + Orthophosphate (R02102, EC 3.1.3.5). Catalysed by 5'-nucleotidase: yhcR; 5'-nucleotidase: nagD.
- beta-D-Fructose 6-phosphate <=> alpha-D-Glucose 6-phosphate. alpha-D-Glucose 6-phosphate <=> beta-D-Fructose 6-phosphate (R02740, EC 5.3.1.9). Catalysed by glucose-6-phosphate isomerase: pgi.
- 2-Deoxy-D-ribose 5-phosphate <=> Deoxyribose. 2-Deoxy-D-ribose 5-phosphate + ADP <=> Deoxyribose + ATP (R02750, EC 2.7.1.15). Catalysed by ribokinase: rbsK.
- 3-Oxoacyl-[acyl-carrier protein] <=> (3R)-3-Hydroxyacyl-[acyl-carrier protein]. (3R)-3-Hydroxyacyl-[acyl-carrier protein] + NADP+ <=> 3-Oxoacyl-[acyl-carrier protein] + NADPH + H+ (R02767, EC 1.1.1.100). Catalysed by 3-oxoacyl-[acyl-carrier protein] reductase: fabG2.
- UDP-N-acetylmuramoyl-L-alanine <=> UDP-N-acetylmuramoyl-L-alanyl-D-glutamate. ATP + UDP-N-acetylmuramoyl-L-alanine + D-Glutamate <=> ADP + Orthophosphate + UDP-N-acetylmuramoyl-L-alanyl-D-glutamate (R02783, EC 6.3.2.9). Catalysed by UDP-N-acetylmuramoylalanine--D-glutamate ligase: murD (CAPP_07910).
- UDP-N-acetylmuramoyl-L-alanyl-gamma-D-glutamyl-L-lysine <=> UDPMurNAc(oyl-L-Ala-D-gamma-Glu-L-Lys-D-Ala-D-Ala). ATP + UDP-N-acetylmuramoyl-L-alanyl-gamma-D-glutamyl-L-lysine + D-Alanyl-D-alanine <=> ADP + Orthophosphate + UDPMurNAc(oyl-L-Ala-D-gamma-Glu-L-Lys-D-Ala-D-Ala) (R04573, EC 6.3.2.10). Catalysed by UDP-N-acetylmuramoyl-tripeptide--D-alanyl-D-alanine ligase: murF.
- UDPMurNAc(oyl-L-Ala-D-gamma-Glu-L-Lys-D-Ala-D-Ala) <=> MurAc(oyl-L-Ala-D-gamma-Glu-L-Lys-D-Ala-D-Ala)-diphospho-undecaprenol. UDPMurNAc(oyl-L-Ala-D-gamma-Glu-L-Lys-D-Ala-D-Ala) + di-trans,poly-cis-Undecaprenyl phosphate <=> UMP + MurAc(oyl-L-Ala-D-gamma-Glu-L-Lys-D-Ala-D-Ala)-diphospho-undecaprenol (R05629, EC 2.7.8.13). Catalysed by phospho-N-acetylmuramoyl-pentapeptide-transferase: mraY.
- MurAc(oyl-L-Ala-D-gamma-Glu-L-Lys-D-Ala-D-Ala)-diphospho-undecaprenol <=> Undecaprenyl-diphospho-N-acetylmuramoyl-(N-acetylglucosamine)-L-alanyl-gamma-D-glutamyl-L-lysyl-D-alanyl-D-alanine. MurAc(oyl-L-Ala-D-gamma-Glu-L-Lys-D-Ala-D-Ala)-diphospho-undecaprenol + UDP-N-acetyl-alpha-D-glucosamine <=> Undecaprenyl-diphospho-N-acetylmuramoyl-(N-acetylglucosamine)-L-alanyl-gamma-D-glutamyl-L-lysyl-D-alanyl-D-alanine + UDP (R05662, EC 2.4.1.227). Catalysed by UDP-N-acetylglucosamine--N-acetylmuramyl-(pentapeptide) pyrophosphoryl-undecaprenol N-acetylglucosamine transferase: murG.
- Undecaprenyl-diphospho-N-acetylmuramoyl-(N-acetylglucosamine)-L-alanyl-gamma-D-glutamyl-L-lysyl-D-alanyl-D-alanine <=> Undecaprenyl-diphospho-N-acetylmuramoyl-(N-acetylglucosamine)-L-alanyl-D-isoglutaminyl-L-lysyl-D-alanyl-D-alanine. ATP + Undecaprenyl-diphospho-N-acetylmuramoyl-(N-acetylglucosamine)-L-alanyl-gamma-D-glutamyl-L-lysyl-D-alanyl-D-alanine + Ammonia <=> ADP + Orthophosphate + Undecaprenyl-diphospho-N-acetylmuramoyl-(N-acetylglucosamine)-L-alanyl-D-isoglutaminyl-L-lysyl-D-alanyl-D-alanine (R05030, EC 6.3.5.13). Catalysed by lipid II isoglutaminyl synthase (glutamine-hydrolysing): CAPP_00625; lipid II isoglutaminyl synthase (glutamine-hydrolysing): CAPP_00630.
- XTP <=> Xanthosine 5'-phosphate. XTP + H2O <=> Xanthosine 5'-phosphate + Diphosphate (R02720, EC 3.6.1.66). Catalysed by XTP/dITP diphosphohydrolase: CAPP_09250.
- Pantetheine <=> Pantetheine 4'-phosphate. ATP + Pantetheine <=> ADP + Pantetheine 4'-phosphate (R02971, EC 2.7.1.33). Catalysed by type I pantothenate kinase: coaA.
- 3-Mercaptolactate <=> Mercaptopyruvate. 3-Mercaptolactate + NAD+ <=> Mercaptopyruvate + NADH + H+ (R03104, EC 1.1.1.27). Catalysed by L-lactate dehydrogenase: ldhA.
- UDP-N-acetylmuramoyl-L-alanine <=> UDP-N-acetylmuramate. ATP + UDP-N-acetylmuramate + L-Alanine <=> ADP + Orthophosphate + UDP-N-acetylmuramoyl-L-alanine (R03193, EC 6.3.2.8). Catalysed by UDP-N-acetylmuramate--alanine ligase: murC (CAPP_07895).
- O-Acetyl-L-homoserine <=> L-Cystathionine. O-Acetyl-L-homoserine + L-Cysteine <=> L-Cystathionine + Acetate (R03217, EC 2.5.1.48). Catalysed by cystathionine gamma-synthase: metB.
- Carbamate <=> Carbamoyl phosphate. ATP + Carbamate <=> ADP + Carbamoyl phosphate (R01395, EC 6.3.5.5). Catalysed by carbamoyl-phosphate synthase large subunit: carB2; carbamoyl-phosphate synthase small subunit: carA1.
- D-Allose 6-phosphate <=> D-Allulose 6-phosphate (R09030, EC 5.3.1.6). Catalysed by ribose 5-phosphate isomerase B: rpiB.
- L-Selenocysteine <=> L-Alanine + Hydrogen selenide. L-Selenocysteine + Reduced acceptor <=> Hydrogen selenide + L-Alanine + Acceptor (R03599, EC 4.4.1.16). Catalysed by cysteine desulfurase / selenocysteine lyase: csd (CAPP_06200).
- Phylloquinone <=> Phylloquinol. Phylloquinone + NADH + H+ <=> Phylloquinol + NAD+ (R03816, EC 1.6.5.2). Catalysed by NAD(P)H dehydrogenase (quinone): pnpB.
- Glutaminyl-tRNA <=> L-Glutamyl-tRNA(Gln). Glutaminyl-tRNA + L-Glutamate + Orthophosphate + ADP <=> L-Glutamyl-tRNA(Gln) + L-Glutamine + ATP + H2O (R03905, EC 6.3.5.7). Catalysed by aspartyl-tRNA(Asn)/glutamyl-tRNA(Gln) amidotransferase subunit A: gatA (CAPP_05080); aspartyl-tRNA(Asn)/glutamyl-tRNA(Gln) amidotransferase subunit B: gatB (CAPP_05135); aspartyl-tRNA(Asn)/glutamyl-tRNA(Gln) amidotransferase subunit C: gatC (CAPP_05075).
- L-Selenocysteine <=> L-Selenocystathionine. O-Phosphorylhomoserine + L-Selenocysteine <=> L-Selenocystathionine + Orthophosphate (R04944, EC 2.5.1.48). Catalysed by cystathionine gamma-synthase: metB.
- L-Selenocystathionine <=> Selenohomocysteine. L-Selenocystathionine + H2O <=> Selenohomocysteine + Ammonia + Pyruvate (R04941, EC 4.4.1.13). Catalysed by cysteine-S-conjugate beta-lyase: patB.
- Selenohomocysteine <=> L-Selenomethionine. Selenohomocysteine + 5-Methyltetrahydropteroyltri-L-glutamate <=> L-Selenomethionine + Tetrahydropteroyltri-L-glutamate (R09365, EC 2.1.1.14). Catalysed by 5-methyltetrahydropteroyltriglutamate--homocysteine methyltransferase: metE.
- L-Selenomethionine <=> Selenomethionyl-tRNA(Met). ATP + L-Selenomethionine + tRNA(Met) <=> AMP + Diphosphate + Selenomethionyl-tRNA(Met) (R04773, EC 6.1.1.10). Catalysed by methionyl-tRNA synthetase: metG (CAPP_03580).
- L-Selenocysteine <=> L-Selenocystathionine. O-Succinyl-L-homoserine + L-Selenocysteine <=> L-Selenocystathionine + Succinate (R04946, EC 2.5.1.48). Catalysed by cystathionine gamma-synthase: metB.
- trans-3-Chloroallyl aldehyde <=> trans-3-Chloro-2-propene-1-ol. trans-3-Chloro-2-propene-1-ol + NAD+ <=> trans-3-Chloroallyl aldehyde + NADH + H+ (R05233, EC 1.1.1.1). Catalysed by alcohol dehydrogenase, propanol-preferring: adh2.
- cis-3-Chloroallyl aldehyde <=> cis-3-Chloro-2-propene-1-ol. cis-3-Chloro-2-propene-1-ol + NAD+ <=> cis-3-Chloroallyl aldehyde + NADH + H+ (R05234, EC 1.1.1.1). Catalysed by alcohol dehydrogenase, propanol-preferring: adh2.
- (R)-Lipoate <=> Lipoyl-AMP. ATP + (R)-Lipoate <=> Diphosphate + Lipoyl-AMP (R07770, EC 6.3.1.20). Catalysed by lipoate---protein ligase: lplA.
- Propane-1,2-diol <=> Hydroxyacetone. Propane-1,2-diol + NAD+ <=> Hydroxyacetone + NADH + H+ (R10717, EC 1.1.1.6). Catalysed by glycerol dehydrogenase: gldA.
- (S)-2-Aminobutanoate <=> 2-Oxobutanoate. (S)-2-Aminobutanoate + 2-Oxoglutarate <=> 2-Oxobutanoate + L-Glutamate (R10991, EC 2.6.1.42). Catalysed by branched-chain amino acid aminotransferase: ilvE.
- (R)-Lipoate <=> Enzyme N6-(lipoyl)lysine. ATP + (R)-Lipoate + [Lipoyl-carrier protein]-L-lysine <=> Protein N6-(lipoyl)lysine + AMP + Diphosphate (R11143, EC 6.3.1.20). Catalysed by lipoate---protein ligase: lplA.
- (R)-Lipoate <=> Lipoylprotein. ATP + (R)-Lipoate + Glycine cleavage system H <=> Lipoylprotein + AMP + Diphosphate (R12433, EC 6.3.1.20). Catalysed by lipoate---protein ligase: lplA.
- Dihydrolipoate <=> Dihydrolipoyl-AMP. ATP + Dihydrolipoate <=> Dihydrolipoyl-AMP + Diphosphate (R12434). Catalysed by lipoate---protein ligase: lplA.

## Other genes on the map
- atpB (CAPP_04905): F-type H+-transporting ATPase subunit a [K02108]
- atpF (CAPP_04915): F-type H+-transporting ATPase subunit b [K02109]
- atpE (CAPP_04910): F-type H+-transporting ATPase subunit c [K02110]
- atpA (CAPP_04925): ATP synthase subunit alpha [K02111; EC 7.1.2.2, 7.2.2.1]
- atpD (CAPP_04935): ATP synthase subunit beta [K02112; EC 7.1.2.2, 7.2.2.1]
- atpH (CAPP_04920): F-type H+-transporting ATPase subunit delta [K02113]
- atpC (CAPP_04940): F-type H+-transporting ATPase subunit epsilon [K02114]
- atpG (CAPP_04930): F-type H+-transporting ATPase subunit gamma [K02115]
- ctaD (CAPP_09315): Cytochrome c oxidase subunit 1 [K02274; EC 7.1.1.9]
- ctaC (CAPP_08045): Cytochrome c oxidase subunit 2 precursor [K02275; EC 7.1.1.9]
- ctaE (CAPP_08035): Cytochrome c oxidase subunit 3 [K02276; EC 7.1.1.9]
- pbpB (CAPP_07930): Penicillin-binding protein PbpB [K03587; EC 3.4.16.4]
- CAPP_05890: NADH dehydrogenase-like protein [K03885; EC 1.6.5.9]
- qcrC (CAPP_08030): Menaquinol-cytochrome c reductase cytochrome c subunit [K03889; EC 7.1.1.8]
- aioB (CAPP_08025): Arsenite oxidase subunit AioB precursor [K03890; EC 7.1.1.8]
- qcrB (CAPP_08020): Menaquinol-cytochrome c reductase cytochrome b subunit [K03891; EC 7.1.1.8]
- pbpA (CAPP_00210): penicillin-binding protein A [K05364]
- dacB1 (CAPP_02115): D-alanyl-D-alanine carboxypeptidase DacB precursor [K07258; EC 3.4.16.4]
- dacB2 (CAPP_09900): D-alanyl-D-alanine carboxypeptidase DacB precursor [K07259; EC 3.4.16.4, 3.4.21.-]
- aftA (CAPP_00375): Arabinofuranosyltransferase AftA [K13686; EC 2.4.2.46]
- CAPP_10555: arabinofuranosyltransferase [K13687; EC 2.4.2.-]
- ctaF (CAPP_08040): Cytochrome c oxidase polypeptide 4 [K27109; EC 7.1.1.9]
- lytR1 (CAPP_02460): cell wall biosynthesis protein [K27775]

## Modules complete in this genome
- Valine/isoleucine biosynthesis, pyruvate => valine / 2-oxobutanoate => isoleucine (M00019)
- Serine biosynthesis, glycerate-3P => serine (M00020)
- Cysteine biosynthesis, serine => cysteine (M00021)
- Tryptophan biosynthesis, chorismate => tryptophan (M00023)
- Tetrahydrofolate biosynthesis, GTP => THF (M00126)
- C10-C20 isoprenoid biosynthesis, bacteria (M00364)
- C10-C20 isoprenoid biosynthesis, archaea (M00365)
- Histidine biosynthesis, PRPP => histidine (M00026)
- Ornithine biosynthesis, glutamate => ornithine (M00028)
- De novo purine biosynthesis, PRPP + glutamine => IMP (M00048)
- Adenine ribonucleotide biosynthesis, IMP => ADP,ATP (M00049)
- Guanine ribonucleotide biosynthesis, IMP => GDP,GTP (M00050)
- Deoxyribonucleotide biosynthesis, ADP/GDP/CDP/UDP => dATP/dGTP/dCTP/dUTP (M00053)
- beta-Oxidation, acyl-CoA synthesis (M00086)
- C1-unit interconversion, prokaryotes (M00140)
- Citrate cycle, first carbon oxidation, oxaloacetate => 2-oxoglutarate (M00010)
- Glyoxylate cycle (M00012)
- Glycolysis, core module involving three-carbon compounds (M00002)
- Gluconeogenesis, oxaloacetate => fructose-6P (M00003)
- Pentose phosphate pathway (Pentose phosphate cycle) (M00004)
- PRPP biosynthesis, ribose-5P => PRPP (M00005)
- Pentose phosphate pathway, oxidative phase, glucose-6P => ribulose-5P (M00006)
- Glycolysis (Embden-Meyerhof pathway), glucose => pyruvate (M00001)
- Pentose phosphate pathway, non-oxidative phase, fructose-6P => ribose-5P (M00007)
- Proline biosynthesis, glutamate => proline (M00015)
- Lysine biosynthesis, succinyl-DAP pathway, aspartate => lysine (M00016)
- Methionine biosynthesis, aspartate => homoserine => methionine (M00017)
- Threonine biosynthesis, aspartate => homoserine => threonine (M00018)
- Coenzyme A biosynthesis, pantothenate => CoA (M00120)
- C5 isoprenoid biosynthesis, non-mevalonate pathway (M00096)
- Cytochrome bc1 complex respiratory unit (M00151)
- Cytochrome c oxidase, prokaryotes (M00155)
- UDP-Glc biosynthesis, Glc => UDP-Glc (M00549)
- Betaine biosynthesis, choline => betaine (M00555)
- Glycine cleavage system (M00621)
- Galactose degradation, Leloir pathway, galactose => alpha-D-glucose-1P (M00632)
- UDP-Gal biosynthesis, Gal => UDP-Gal (M00554)
- Isoleucine biosynthesis, threonine => 2-oxobutanoate => isoleucine (M00570)
- F-type ATPase, prokaryotes and chloroplasts (M00157)
- Phosphate acetyltransferase-acetate kinase pathway, acetyl-CoA => acetate (M00579)
- Leucine biosynthesis, 2-oxoisovalerate => 2-oxoisocaproate (M00432)
- Pyruvate oxidation, pyruvate => acetyl-CoA (M00307)
- Arginine biosynthesis, ornithine => arginine (M00844)
- dTDP-L-Rha biosynthesis, Glc-1P => dTDP-L-Rha (M00793)
- Lipoic acid biosynthesis, plants and bacteria, octanoyl-ACP => dihydrolipoyl-E2/H (M00881)
- Pyrimidine deoxyribonucleotide biosynthesis, UDP => dTTP (M00938)
- Heme biosynthesis, bacteria, glutamyl-tRNA => coproporphyrin III => heme (M00926)
- UDP-GlcNAc biosynthesis, prokaryotes, Fru-6P => UDP-GlcNAc (M00909)
- UDP-MurNAc biosynthesis, Fru-6P => UDP-MurNAc (M00995)
- Galactofuranan biosynthesis, decaprenyl phosphate + UDP-GlcNAc (+ dTDP-Rha/UDP-Galf) => GL-5 (M00888)
- Mycolic acid biosynthesis, meromycolic acid + alpha-carboxyacyl-CoA + trehalose => TMM => TDM/mAGP/GMM (M00887)
- UDP-Galf biosynthesis, UDP-Glc => UDP-Galf (M01004)
- Methylcitrate cycle (M00982)
- GDP-Man biosynthesis, Fru-6P => GDP-Man (M01000)

## Related pathways
- Glycolysis / Gluconeogenesis; Citrate cycle (TCA cycle); Pentose phosphate pathway; Pentose and glucuronate interconversions; Fructose and mannose metabolism; Galactose metabolism; Fatty acid biosynthesis; Fatty acid degradation; Mycolic acid biosynthesis; Ubiquinone and other terpenoid-quinone biosynthesis; Oxidative phosphorylation; Arginine biosynthesis; Purine metabolism; Pyrimidine metabolism; Alanine, aspartate and glutamate metabolism; Glycine, serine and threonine metabolism; Monobactam biosynthesis; Cysteine and methionine metabolism; Valine, leucine and isoleucine degradation; Valine, leucine and isoleucine biosynthesis; Lysine biosynthesis; Lysine degradation; Arginine and proline metabolism; Carbapenem biosynthesis; Histidine metabolism; Tyrosine metabolism; Phenylalanine metabolism; Benzoate degradation; Tryptophan metabolism; Phenylalanine, tyrosine and tryptophan biosynthesis; Novobiocin biosynthesis; beta-Alanine metabolism; Taurine and hypotaurine metabolism; Selenocompound metabolism; Cyanoamino acid metabolism; D-Amino acid metabolism; Glutathione metabolism; Starch and sucrose metabolism; Other types of O-glycan biosynthesis; Mannose type O-glycan biosynthesis; Amino sugar and nucleotide sugar metabolism; Streptomycin biosynthesis; Polyketide sugar unit biosynthesis; Acarbose and validamycin biosynthesis; O-Antigen nucleotide sugar biosynthesis; O-Antigen repeat unit biosynthesis; Exopolysaccharide biosynthesis; Peptidoglycan biosynthesis; Teichoic acid biosynthesis; Glycerolipid metabolism; Inositol phosphate metabolism; Glycerophospholipid metabolism; Arabinogalactan biosynthesis - Mycobacterium; alpha-Linolenic acid metabolism; Pyruvate metabolism; Chloroalkane and chloroalkene degradation; Naphthalene degradation; Aminobenzoate degradation; Glyoxylate and dicarboxylate metabolism; Propanoate metabolism; Styrene degradation; Butanoate metabolism; C5-Branched dibasic acid metabolism; One carbon pool by folate; Methane metabolism; Carbon fixation by Calvin cycle; Other carbon fixation pathways; Thiamine metabolism; Riboflavin metabolism; Vitamin B6 metabolism; Nicotinate and nicotinamide metabolism; Pantothenate and CoA biosynthesis; Biotin metabolism; Lipoic acid metabolism; Folate biosynthesis; Porphyrin metabolism; Terpenoid backbone biosynthesis; Nitrogen metabolism; Sulfur metabolism; Biosynthesis of various antibiotics; Biosynthesis of unsaturated fatty acids; Biosynthesis of siderophore group nonribosomal peptides
